A KEGG organism pathway
Organism: Streptococcus intermedius B196 (Prokaryotes > Bacteria > Bacilli > Streptococcus)
Projected from a reference pathway through KEGG orthologs, so not all of it need apply to this organism.

Genes:
* SIR_1683: 5-formyltetrahydrofolate cyclo-ligase [K01934; EC 6.3.3.2]
* folA (SIR_0895): dihydrofolate reductase [K00287; EC 1.5.1.3]
* glyA (SIR_0780): serine hydroxymethyltransferase [K00600; EC 2.1.2.1]
* thyA (SIR_0896): thymidylate synthase [K00560; EC 2.1.1.45]

This pathway is Folate transport and metabolism - Streptococcus intermedius B196.
KEGG pathway sib04981
Class: Organismal Systems > Digestive system
